Robinsoniella_peoriensis_WT_SEED_model (LuisSoares/MMinte): Exchange and demand reactions
Organism: Robinsoniella peoriensis
101 reactions.

Boundary reactions, extracellular_0, both ways: H+; Fumarate; Galactose; Succinate; Pb; Xylose; L-alanylglycine; ala-L-Thr-L; ala-L-glu-L; Salicin; L-Proline; Na+; Cd2+; LACT; Cbl; GLUM; D-Fructose; Glycerol-3-phosphate; H2O; Cu2+; L-Leucine; D-Mannitol; chromate; Cys-Gly; NH3; hexanesulfonate; Fe2+; Maltose; Gly-Met; Phosphate; Zn2+; ala-L-asp-L; Sucrose; L-Isoleucine; Melibiose; ethanesulfonate; Dulcose; Taurine; Gly-Phe; Spermidine; N-Acetyl-D-glucosamine; Gly-Cys; Ursin; Putrescine; XAN; Gly-Gln; Riboflavin; L-Arabinose; Amylotriose; Sorbitol; Vitamin B12r; Mg; K+; D-Mannose; Thyminose; L-Glutamate; Isethionate; butanesulfonate; BET; Formate; Gly-Tyr; Sulfate; fe3; Co2+; Hg2+; Ala-Leu; Aminoethanol; L-Cysteate; gly-asp-L; D-Glucose; MOPS; TRHL; D-Ribose; HYXN; Sulfoacetate; gly-pro-L; H2S2O3; Maltohexaose; Gly-Leu; BIOT; O2; Vitamin B12; gly-glu-L; L-Valine; methanesulfonate; Ala-Gln; Uracil; met-L-ala-L; gly-asn-L; Ala-His; CELB; CO2; L-Lysine; Thiamine phosphate; Heme; Cl-; Ca2+; Mn2+.

Boundary reactions, cytosol_0, both ways: 4-5-dihydroxy-2-3-pentanedione; glycogen(n-1); Biomass.